317018.4 (emmamglass/ProbioticsAndWomensHealth): Methane metabolism
Organism: Nesterenkonia sandarakina
7 reactions and 7 genes.
The model file names no subsystems; reactions are grouped by the subsystem or pathway that their identifiers have in BiGG, VMH, KEGG or MetaCyc, so a group may be only a fragment of its pathway.
Gene identifiers with a prefix, such as cig:E7741_11535, appear to be sequence matches in KEGG and can belong to other species.

1. 5,10-methylenetetrahydromethanopterin:glycine hydroxymethyltransferase (rxn15964_c), EC 2.1.2.-, 2.1.2.1
   H4MPT + L-Serine <-> 5,10-Methylenetetrahydromethanopterin + H2O + Glycine  (cytosol)
   Genes: cig:E7741_11535

2. 5,10-Methylenetetrahydromethanopterin:coenzyme-F420 oxidoreductase (rxn03085_c), EC 1.5.98.2, 1.5.99.11
   Reduced coenzyme F420 + 5,10-Methylenetetrahydromethanopterin <-> 5-Methyl-H4MPT + H+ + Coenzyme F420  (cytosol)
   Genes: halj:G9465_05265

3. Hydrogen:Coenzyme F420 Oxidoreductase (rxn06299_c), EC 1.12.98.1
   Coenzyme F420 + H2 + H+ <-> Reduced coenzyme F420  (cytosol)
   Genes: vhl:BME96_16060

4. RXN-2962 (rxn38970_c), EC 1.-.-.-, 1.1.1.284
   S-(Hydroxymethyl)glutathione + NAD <-> S-Formylglutathione + NADH + H+  (cytosol)
   Genes: msm:MSMEG_6616

5. Fructose-Bisphosphate Aldolase, Putative (rxn31335_c), EC 4.1.2.13
   Glycerone-phosphate + Glyceraldehyde3-phosphate <-> D-fructose-1,6-bisphosphate  (cytosol)
   Genes: glu:F0M17_01075

6. Fructose-1,6-Bisphosphatase, Putative / D-Fructose-1,6-Bisphosphate 1-Phosphohydrolase, Putative / Fbpase, Putative (rxn31218_c), EC 3.1.3.11
   H2O + D-fructose-1,6-bisphosphate <-> Phosphate + D-fructose-6-phosphate  (cytosol)
   Genes: psey:GU243_24055

7. Phosphofructokinase (rxn34257_c), EC 2.7.1.11
   ATP + D-fructose-6-phosphate <-> ADP + H+ + D-fructose-1,6-bisphosphate  (cytosol)
   Genes: krs:EQG70_05650